A KEGG organism pathway
Organism: Pseudomonas putida NBRC 14164 (Prokaryotes > Bacteria > other Gammaproteobacteria > Pseudomonas)
Derived from the reference map by orthology, which does not show that the pathway is active here.

[Reaction sequence 1]
Step 1: D-Glucose 1-phosphate => dTDP-glucose. dTTP + D-Glucose 1-phosphate <=> Diphosphate + dTDP-glucose (R02328, EC 2.7.7.24). Catalysed by glucose-1-phosphate thymidylyltransferase: rmlA (PP4_39780).
Step 2: dTDP-glucose => dTDP-4-oxo-6-deoxy-D-glucose. dTDP-glucose <=> dTDP-4-oxo-6-deoxy-D-glucose + H2O (R06513, EC 4.2.1.46). Catalysed by dTDP-glucose 4,6-dehydratase: rmlB (PP4_39800).
Step 3: dTDP-4-oxo-6-deoxy-D-glucose <=> dTDP-4-dehydro-beta-L-rhamnose (R06514, EC 5.1.3.13). Catalysed by dTDP-4-dehydrorhamnose 3,5-epimerase: rmlC (PP4_02860), rmlC (PP4_39930).
Step 4: dTDP-4-dehydro-beta-L-rhamnose => dTDP-L-rhamnose. dTDP-L-rhamnose + NADP+ <=> dTDP-4-dehydro-beta-L-rhamnose + NADPH + H+ (R02777, EC 1.1.1.133). Catalysed by dTDP-4-dehydrorhamnose reductase: PP4_05350, rfbD (PP4_39790).

The pathway described above: Polyketide sugar unit biosynthesis - Pseudomonas putida NBRC 14164
KEGG pathway ppun00523
Class: Metabolism > Metabolism of terpenoids and polyketides

[Modules complete in this genome]
* dTDP-L-Rha biosynthesis, Glc-1P => dTDP-L-Rha (M00793)
